Carbon fixation in photosynthetic organisms in Mannheimia haemolytica USDA-ARS-USMARC-185
Subsystem of Path2Models BMID000000142633, a genome-scale metabolic model of Mannheimia haemolytica USDA-ARS-USMARC-185. It holds 19 reactions and 15 genes.
The model assigns no subsystems; reactions are grouped by the KEGG pathway of their KEGG reaction, so a group may be only a fragment of its pathway. Arrows are two-way because the pipeline did not curate directions.

1. D-fructose-1,6-bisphosphate D-glyceraldehyde-3-phosphate-lyase (glycerone-phosphate-forming), EC 4.1.2.13
   D-fructofuranose 1,6-bisphosphate(4-) <-> D-glyceraldehyde 3-phosphate + glycerone phosphate  (intracellular)
   Genes: D648_18550
   KEGG R01068, R01070

2. D-glyceraldehyde-3-phosphate:NAD+ oxidoreductase (phosphorylating), EC 1.2.1.12, 1.2.1.13, 1.2.1.59
   H(+) + NADH(2-) + 3-phosphonato-D-glyceroyl phosphate(4-) <-> D-glyceraldehyde 3-phosphate + NAD(+) + phosphate  (intracellular)
   Genes: D648_14610
   KEGG R01061

3. D-glyceraldehyde-3-phosphate aldose-ketose-isomerase, EC 5.3.1.1
   glycerone phosphate <-> D-glyceraldehyde 3-phosphate  (intracellular)
   Genes: D648_22100
   KEGG R01015

4. Sedoheptulose-7-phosphate:D-glyceraldehyde-3-phosphate glycolaldehyde transferase, EC 2.2.1.1
   sedoheptulose 7-phosphate(2-) + D-glyceraldehyde 3-phosphate <-> D-xylulose 5-phosphate(2-) + D-ribose 5-phosphate  (intracellular)
   Genes: D648_8040
   KEGG R01641

5. D-ribose-5-phosphate aldose-ketose-isomerase, EC 5.3.1.20, 5.3.1.6
   D-ribulose 5-phosphate(2-) <-> D-ribose 5-phosphate  (intracellular)
   Genes: D648_4530
   KEGG R01056

6. D-Ribulose-5-phosphate 3-epimerase, EC 5.1.3.1
   D-xylulose 5-phosphate(2-) <-> D-ribulose 5-phosphate(2-)  (intracellular)
   Genes: D648_22200
   KEGG R01529

7. D-Fructose 6-phosphate:D-glyceraldehyde-3-phosphate glycolaldehyde transferase, EC 2.2.1.1
   D-xylulose 5-phosphate(2-) + D-erythrose 4-phosphate(2-) <-> D-glyceraldehyde 3-phosphate + beta-D-fructofuranose 6-phosphate(2-)  (intracellular)
   Genes: D648_8040
   KEGG R01067, R01830

8. D-glyceraldehyde-3-phosphate:NADP+ oxidoreductase (phosphorylating), EC 1.2.1.13, 1.2.1.59
   H(+) + 3-phosphonato-D-glyceroyl phosphate(4-) + NADPH <-> NADP(+) + D-glyceraldehyde 3-phosphate + phosphate  (intracellular)
   Genes: D648_14610
   KEGG R01063

9. (S)-Malate:NADP+ oxidoreductase(oxaloacetate-decarboxylating), EC 1.1.1.38, 1.1.1.39, 1.1.1.40, 4.1.1.3
   CO(2) + pyruvate + NADPH <-> NADP(+) + (S)-malate  (intracellular)
   Genes: D648_14910
   KEGG R00216

10. (S)-malate:NAD+ oxidoreductase, EC 1.1.1.299, 1.1.1.37, 1.1.1.38
   H(+) + NADH(2-) + oxaloacetate <-> NAD(+) + (S)-malate  (intracellular)
   Genes: D648_20230
   KEGG R00342

11. (S)-malate:NAD+ oxidoreductase (decarboxylating), EC 1.1.1.38, 1.1.1.39, 1.1.1.40, 4.1.1.3
   NAD(+) + (S)-malate <-> NADH(2-) + CO(2) + pyruvate  (intracellular)
   Genes: D648_14910
   KEGG R00214

12. ATP:oxaloacetate carboxy-lyase (transphosphorylating;phosphoenolpyruvate-forming), EC 4.1.1.49
   CO(2) + ADP + phosphoenolpyruvate <-> ATP + oxaloacetate  (intracellular)
   Genes: D648_10120 or D648_15910
   KEGG R00341

13. phosphate:oxaloacetate carboxy-lyase (adding phosphate;phosphoenolpyruvate-forming), EC 4.1.1.31
   H(+) + oxaloacetate + phosphate <-> CO(2) + H2O + phosphoenolpyruvate  (intracellular)
   Genes: D648_15910 or D648_10120
   KEGG R00345

14. (S)-malate:NADP+ oxidoreductase, EC 1.1.1.299, 1.1.1.82
   H(+) + oxaloacetate + NADPH <-> NADP(+) + (S)-malate  (intracellular)
   Genes: D648_20230
   KEGG R00343

15. L-Aspartate:2-oxoglutarate aminotransferase, EC 2.6.1.1
   oxaloacetate + L-glutamate <-> 2-oxoglutarate + L-aspartate(1-)  (intracellular)
   Genes: D648_18200
   KEGG R00355

16. L-Alanine:2-oxoglutarate aminotransferase, EC 2.6.1.2
   pyruvate + L-glutamate <-> 2-oxoglutarate + L-alanine zwitterion  (intracellular)
   Genes: D648_18200
   KEGG R00258

17. D-Fructose-1,6-bisphosphate 1-phosphohydrolase, EC 3.1.3.11
   H2O + D-fructofuranose 1,6-bisphosphate(4-) <-> beta-D-fructofuranose 6-phosphate(2-) + phosphate  (intracellular)
   Genes: D648_12820 or D648_4040 or D648_16630
   KEGG R00762, R04780

18. Sedoheptulose 1,7-bisphosphate D-glyceraldehyde-3-phosphate-lyase, EC 4.1.2.-, 4.1.2.13
   D-erythrose 4-phosphate(2-) + glycerone phosphate <-> sedoheptulose 1,7-bisphosphate(4-)  (intracellular)
   Genes: D648_18550
   KEGG R01829

19. ATP:3-phospho-D-glycerate 1-phosphotransferase, EC 2.7.2.3
   3-phosphonato-D-glyceroyl phosphate(4-) + ADP <-> 3-phospho-D-glycerate + ATP  (intracellular)
   Genes: D648_18560
   KEGG R01512

Genes: D648_18550, D648_14610, D648_22100, D648_12820, D648_4040, D648_16630, D648_18560, D648_10120, D648_15910, D648_20230, D648_8040, D648_4530, D648_22200, D648_18200, D648_14910